L-ascorbate biosynthesis I (L-galactose pathway) in an organism or community that the file does not name
Subsystem of metaCyc (sthiele/pyasp), a genome-scale metabolic model of an organism or community that the file does not name. It holds 4 reactions.
The model file names no subsystems; reactions are grouped by the subsystem or pathway that their identifiers have in BiGG, VMH, KEGG or MetaCyc, so a group may be only a fragment of its pathway.

- L-galactose: C6H12O6 + NAD+: C21H26N7O14P2 ⇌ H+: H + L-galactono-1,4-lactone: C6H10O6 + NADH: C21H27N7O14P2 in the CCO-CYTOSOL. rxn07490, no gene assigned.
- 2 an oxidized cytochrome c: + L-galactono-1,4-lactone: C6H10O6 ⇌ 2 a reduced cytochrome c: + L-ascorbate-6-phosphate: C6H6O6 in the CCO-CYTOSOL. GLDHase, no gene assigned.
- GDP-L-galactose: C16H23N5O16P2 + phosphate: HO4P ⇌ H+: H + GDP: C10H12N5O11P2 + alpha-L-galactose-1-phosphate: C6H11O9P in the CCO-CYTOSOL. GDP-L-galactose phosphorylase, no gene assigned.
- alpha-L-galactose-1-phosphate: C6H11O9P + H2O: H2O ⇌ L-galactose: C6H12O6 + phosphate: HO4P in the CCO-CYTOSOL. RXNQT-4142, no gene assigned.